SRR9219885.asm1 (Gibbons-Lab/2021_microbiome_course_data): Carbohydrate Metabolism
Organism: an organism or community that the file does not name
10 reactions and 8 genes.
The model file names no subsystems; reactions are grouped by the subsystem or pathway that their identifiers have in BiGG, VMH, KEGG or MetaCyc, so a group may be only a fragment of its pathway.

1. 6-phospho-beta-galactosidase
   H2O + Lactose-6-phosphate ⇌ D-Galactose 6-phosphate + Beta-D-Glucose  (cytosol)
   Genes: k141_61_55

2. ATP D-glucose 6-phosphotransferase
   ATP + Beta-D-Glucose → ADP + Beta D glucose 6 phosphate + H+  (cytosol)
   Genes: k141_272_30

3. Arbutin 6-phosphate glucohydrolase
   Arbutin 6-phosphate + H2O → Beta D glucose 6 phosphate + Hydroquinone  (cytosol)
   Genes: k141_144_24

4. Acetate CoA ligase AMP-forming
   Acetate + ATP → Acetyl adenylate + Diphosphate  (cytosol)
   Genes: k141_139_113

5. Acetyl adenylate CoA ligase AMP-forming
   Acetyl adenylate + Coenzyme A ⇌ Acetyl-CoA + AMP  (cytosol)
   Genes: k141_139_113

6. Hexokinase (D-glucose:ATP)
   ATP + D-Glucose → ADP + D-Glucose 6-phosphate + H+  (cytosol)
   Genes: k141_272_30

7. Hexokinase (D-fructose:ATP)
   ATP + D-Fructose → ADP + D-Fructose 6-phosphate + H+  (cytosol)
   Genes: k141_203_24

8. NAD synthase (nh3)
   ATP + Deamino-NAD+ + Ammonium → AMP + Nicotinamide adenine dinucleotide + Diphosphate + H+  (cytosol)
   Genes: k141_139_49

9. Ribokinase reversible
   ATP + D-Ribose → ADP + Alpha-D-Ribose 5-phosphate + H+  (cytosol)
   Genes: k141_68_6

10. Tagatose-6-phosphate kinase
   ATP + D-Tagatose 6-phosphate → ADP + D-Tagatose 1,6-biphosphate + H+  (cytosol)
   Genes: k141_203_22

Genes: k141_61_55, k141_139_113, k141_144_24, k141_272_30, k141_203_24, k141_139_49, k141_68_6, k141_203_22